m-cresol degradation in Phenylobacterium zucineum
Subsystem of Phenylobacterium-zucineum (paromita98/RECONSTRUCTION-OF-GENOME-SCALE-METABOLIC-MODEL), a genome-scale metabolic model of Phenylobacterium zucineum. It holds 11 reactions and 3 genes.

1. 4-Hydroxybenzaldehyde:NADP+ oxidoreductase, EC 1.2.1.7
   H2O + NADP + p-Hydroxybenzaldehyde <-> 2 H+ + NADPH + 4-Hydroxybenzoate  (cytosol)
   Genes: NC_011144_1_1133395_1132082

2. benzaldehyde:NADP+ oxidoreductase, EC 1.2.1.7
   H2O + NADP + Benzaldehyde <-> 2 H+ + NADPH + Benzoate  (cytosol)
   Genes: NC_011144_1_1133395_1132082

3. cyclohexanol:NAD+ oxidoreductase, EC 1.1.1.245
   H+ + NADH + Cyclohexanone <-> NAD + Hexalin  (cytosol)
   Genes: NC_011144_1_3228188_3228952

4. Phenylethylalcohol:NAD+ oxidoreductase, EC 1.1.1.1
   NAD + 2-phenylethanol <-> H+ + NADH + alpha-Tolualdehyde  (cytosol)

5. 4-Hydroxyphenylethanol:NAD+ oxidoreductase, EC 1.1.1.1
   NAD + Tyrosol <-> H+ + NADH + 4-Hydroxyphenylacetaldehyde  (cytosol)

6. p-Methylbenzaldehyde:NADP+ oxidoreductase, EC 1.2.1.7
   H2O + NADP + p-Tolualdehyde <-> 2 H+ + NADPH + Toluate  (cytosol)
   Genes: NC_011144_1_1133395_1132082 or NC_011144_1_1841995_1843413

7. Benzaldehyde dehydrogenase, EC 1.2.1.7
   H2O + NAD + p-Tolualdehyde <-> 2 H+ + NADH + Toluate  (cytosol)
   Genes: NC_011144_1_1133395_1132082

8. rxn03934, EC 1.2.1.7
   H2O + NADP + o-Tolualdehyde <-> 2 H+ + NADPH + o-Toluate  (cytosol)
   Genes: NC_011144_1_1133395_1132082 or NC_011144_1_1841995_1843413

9. rxn03935, EC 1.2.1.7
   H2O + NADP + m-Tolualdehyde <-> 2 H+ + NADPH + m-toluate  (cytosol)
   Genes: NC_011144_1_1133395_1132082 or NC_011144_1_1841995_1843413

10. Benzaldehyde dehydrogenase, EC 1.2.1.7
   H2O + NAD + m-Tolualdehyde <-> 2 H+ + NADH + m-toluate  (cytosol)
   Genes: NC_011144_1_1133395_1132082

11. 3-hydroxybenzaldehyde:NADP+ oxidoreductase, EC 1.2.1.7
   H2O + NADP + 3-Hydroxybenzaldehyde <-> 2 H+ + NADPH + 3-Hydroxybenzoate  (cytosol)
   Genes: NC_011144_1_1133395_1132082

Genes: NC_011144_1_1133395_1132082, NC_011144_1_3228188_3228952, NC_011144_1_1841995_1843413